A KEGG organism pathway
Organism: Mycoplasmoides gallisepticum NC06_2006.080-5-2P (Prokaryotes > Bacteria > Mycoplasmatota > Mycoplasmoides)
Genes are placed on KEGG's reference pathway by orthology. The organism may not use every step.

Genes
- HFMG06NCA_4296: sialidase [K01186; EC 3.2.1.18]

This pathway is Other glycan degradation - Mycoplasmoides gallisepticum NC06_2006.080-5-2P.
KEGG pathway mgn00511
Class: Metabolism > Glycan biosynthesis and metabolism
